Lactobacillus plantarum strain RI-512 (Tjmoutinho/Lactobacillus): Exchange and demand reactions
Organism: Lactiplantibacillus plantarum
102 reactions.

Boundary reactions, extracellular, both ways: H+; L-methionine R-oxide; Pb; Glycine; L-alanylglycine; ala-L-Thr-L; ala-L-glu-L; Salicin; Cd2+; GLUM; D-Fructose; Glycerol-3-phosphate; H2O; L-Glutamate; Na+; Cu2+; L-Arabinose; D-Mannitol; Cys-Gly; GLCN; NH3; Ni2+; Fe2+; Maltose; Glycerol; Gly-Met; Phosphate; L-Methionine; Choline sulfate; Zn2+; Choline; ala-L-asp-L; Sucrose; Dulcose; Gly-Phe; D-Serine; L-Serine; Xylose; Ferrichrome; D-Methionine; N-Acetyl-D-glucosamine; Butyro-betaine; Gly-Cys; Ursin; XAN; Gly-Gln; Allantoin; Riboflavin; Sorbitol; D-Alanine; Galactose; L-Malate; 2-Oxoglutarate; Cytosine; Mg; D-Mannose; Thiamin; L-Lactate; L-Lysine; BET; Gly-Tyr; fe3; Mn2+; Co2+; ARSENOBETAINE; L-Methionine S-oxide; Hg2+; Ala-Leu; gly-asp-L; D-Glucose; TRHL; D-Ribose; HYXN; crotonobetaine; gly-pro-L; Gly-Leu; BIOT; O2; gly-glu-L; Ala-Gln; Uracil; L-Glutamine; met-L-ala-L; gly-asn-L; K+; Ala-His; CELB; CO2; Menaquinone 7; L-Isoleucine; Heme; Lanosterol; Ca2+; Folate; ocdca; L-Valine; Sulfate; Nicotinamide ribonucleotide; Cl-; Spermidine; PAN.
Boundary reactions, cytosol, both ways: Biomass.